AGORA2 Haemophilus parainfluenzae ATCC 33392: Glycine, serine, alanine, and threonine metabolism
Organism: Haemophilus parainfluenzae ATCC 33392
17 reactions and 19 genes.
Reactions are grouped by the subsystem they have in other AGORA2 strains.

- O-Acetyl-L-serine + Pyrazole <-> Acetate + beta-Pyrazol-1-ylalanine + H+ in the cytoplasm. O3-acetyl-L-serine:pyrazole 1-(2-amino-2-carboxyethyl)transferase, encoded by kdsA [WP_005695859.1].
- L-aspartate + ATP -> 4-Phospho-L-aspartate + ADP in the cytoplasm. aspartate kinase, irreversible, encoded by 888828.3.1226.peg or 888828.3.539.peg.
- L-Aspartate 4-semialdehyde + NADP+ + phosphate <-> 4-Phospho-L-aspartate + H+ + NADPH in the cytoplasm. aspartate-semialdehyde dehydrogenase (EC 1.2.1.11), encoded by 888828.3.1681_2.peg or 888828.3.677_2.peg. MetaNetX MNXR832.
- Choline sulfate + H2O -> Choline + H+ + sulfate in the cytoplasm. Choline sulfate sulfohydrolase (EC 3.1.6.6), encoded by HMPREF9953_RS09710. MetaNetX MNXR1156.
- S-Aminomethyldihydrolipoylprotein + 5,6,7,8-Tetrahydrofolate -> Dihydrolipolprotein + 5,10-Methylenetetrahydrofolate + Ammonium in the cytoplasm. glycine cleavage complex (EC 2.1.2.10), encoded by HMPREF9953_RS03745 or purN [WP_005696730.1]. MetaNetX MNXR82977.
- L-serine + 5,6,7,8-Tetrahydrofolate <-> Glycine + H2O + 5,10-Methylenetetrahydrofolate in the cytoplasm. Glycine Hydroxymethyltransferase, Reversible (EC 2.1.2.1), encoded by 888828.3.161.peg. Rhea 15484; KEGG R00945; MetaNetX MNXR100142.
- H+ + 3-hydroxypyruvate + NADH <-> D-glycerate + NAD+ in the cytoplasm. glycerate dehydrogenase (EC 1.1.1.29), encoded by HMPREF9953_RS02110 or I6H57_RS03020 [WP_005695860.1] or HMPREF9953_RS02110. MetaNetX MNXR2769.
- H+ + 3-hydroxypyruvate + NADPH <-> D-glycerate + NADP+ in the cytoplasm. Glycerate dehydrogenase (NADP) (EC 1.1.1.79, 1.1.1.81), encoded by HMPREF9953_RS02110 or HMPREF9953_RS02110. MetaNetX MNXR3016.
- L-homoserine + NAD+ <-> L-Aspartate 4-semialdehyde + H+ + NADH in the cytoplasm. homoserine dehydrogenase (NADH) (EC 1.1.1.3), encoded by 888828.3.1226_1.peg. MetaNetX MNXR3044.
- L-homoserine + NADP+ <-> L-Aspartate 4-semialdehyde + H+ + NADPH in the cytoplasm. homoserine dehydrogenase (NADPH) (EC 1.1.1.3), encoded by 888828.3.1226.peg. MetaNetX MNXR3045.
- ATP + L-homoserine -> ADP + H+ + O-phosphonato-L-homoserine(2-) in the cytoplasm. homoserine kinase (EC 2.7.1.39), encoded by 888828.3.1225_6.peg. Rhea 13988; KEGG R01771; MetaNetX MNXR100737.
- H2O + O-phosphonato-L-homoserine(2-) -> phosphate + L-threonine in the cytoplasm. Threonine Synthase (EC 4.2.3.1), encoded by 888828.3.1224.peg. KEGG R01466; MetaNetX MNXR104846.
- L-threonine -> 2-Oxobutanoate + Ammonium in the cytoplasm. L-Threonine Deaminase (EC 4.3.1.19), encoded by 888828.3.1660_3.peg. KEGG R00996; MetaNetX MNXR104714.
- H2O + H+ + O-Carbamoyl-L-serine <-> CO2 + 2 Ammonium + Pyruvate in the cytoplasm. O-carbamoyl-L-serine ammonia-lyase (decarboxylating; pyruvate-forming), encoded by I6H57_RS07220 [WP_005696841.1].
- 3-Phospho-D-glycerate + NAD+ <-> 3-phosphonatooxypyruvate(3-) + H+ + NADH in the cytoplasm. 3-Phospho-D-glycerateNAD+ 2-oxidoreductase (EC 1.1.1.95), encoded by 888828.3.1731.peg. MetaNetX MNXR4184.
- 3-phosphonatooxypyruvate(3-) + L-glutamate -> 2-Oxoglutarate + O-Phospho-L-serine in the cytoplasm. Phosphoserine Transaminase (EC 2.6.1.52), encoded by 888828.3.975_2.peg. Rhea 14332; KEGG R04173; MetaNetX MNXR103225.
- H2O + O-Phospho-L-serine -> phosphate + L-serine in the cytoplasm. Phosphoserine Phosphatase (L-Serine) (EC 3.1.3.3), encoded by 888828.3.124_4.peg. Rhea 21211; KEGG R00582; MetaNetX MNXR103260.